NAD Metabolism in an organism or community that the file does not name
Subsystem of 100_or_mb1_mdr_rdr_dp_mb2_lib_bz_fix (JorgeAEP/JorgeEspejel_MasterThesis), a genome-scale metabolic model of an organism or community that the file does not name. It holds 6 reactions and 6 genes.
The model file names no subsystems; reactions are grouped by the subsystem or pathway that their identifiers have in BiGG, VMH, KEGG or MetaCyc, so a group may be only a fragment of its pathway.

reaction | equation | compartment | EC | gene rule | PMID
Deamino-NAD+ nucleotidohydrolase | Deamino-NAD+ + H2O => AMP + 2 H+ + Nicotinate D-ribonucleotide | cytosol | 3.6.1.22, 3.6.1.9 | DNMBOK_01387 | -
5'-nucleotidase | H2O + Nicotinate D-ribonucleotide => Nicotinate D-ribonucleoside + Phosphate | cytosol | 3.1.3.-, 3.1.3.5 | DNMBOK_00945 or DNMBOK_02378 | -
Nicotinate-mononucleotide adenylyltransferase | ATP + Deamino-NAD+ + L-Glutamine + H2O => AMP + L-Glutamate + H+ + NAD+ + Diphosphate | cytosol | 6.3.5.1 | DNMBOK_01335 | -
Nicotinamide ribonucleotide phosphohydrolase | H2O + NMN => Phosphate + N Ribosylnicotinamide | cytosol | 3.1.3.-, 3.1.3.5 | DNMBOK_00945 or DNMBOK_02378 | -
Purine nucleoside phosphorylase | Phosphate + N Ribosylnicotinamide <=> H+ + Nicotinamide + Alpha-D-Ribose 1-phosphate | cytosol | 2.4.2.1 | DNMBOK_03100 | -
NMN synthetase | H+ + Nicotinamide + 5-Phospho-alpha-D-ribose 1-diphosphate => NMN + Diphosphate | cytosol | 2.4.2.12 | DNMBOK_00261 | -